Cardiolipin Biosynthesis CL(i-12:0/i-15:0/i-18:0/a-25:0)[rac] (SMP0564947)

Organism: Bos taurus
Category: Metabolite Pathway / Metabolic
Propagated by homology from SMP0433860

Summary:
Cardiolipin (CL) is an important component of the inner mitochondrial membrane where it constitutes about 20% of the total lipid composition. It is essential for the optimal function of numerous enzymes that are involved in mitochondrial energy metabolism (Wikipedia). Cardiolipin biosynthesis occurs mainly in the mitochondria, but there also exists an alternative synthesis route for CDP-diacylglycerol that takes place in the endoplasmic reticulum. This second route may supplement this pathway. All membrane-localized enzymes are coloured dark green in the image. First, dihydroxyacetone phosphate (or glycerone phosphate) from glycolysis is used by the cytosolic enzyme glycerol-3-phosphate dehydrogenase [NAD(+)] to synthesize sn-glycerol 3-phosphate. Second, the mitochondrial outer membrane enzyme glycerol-3-phosphate acyltransferase esterifies an acyl-group to the sn-1 position of sn-glycerol 3-phosphate to form 1-acyl-sn-glycerol 3-phosphate (lysophosphatidic acid or LPA). Third, the enzyme 1-acyl-sn-glycerol-3-phosphate acyltransferase converts LPA into phosphatidic acid (PA or 1,2-diacyl-sn-glycerol 3-phosphate) by esterifying an acyl-group to the sn-2 position of the glycerol backbone. PA is then transferred to the inner mitochondrial membrane to continue cardiolipin synthesis. Fourth, magnesium-dependent phosphatidate cytidylyltransferase catalyzes the conversion of PA into CDP-diacylglycerol. Fifth, CDP-diacylglycerol--glycerol-3-phosphate 3-phosphatidyltransferase synthesizes phosphatidylglycerophosphate (PGP). Sixth, phosphatidylglycerophosphatase and protein-tyrosine phosphatase dephosphorylates PGP to form phosphatidylglycerol (PG). Last, cardiolipin synthase catalyzes the synthesis of cardiolipin by transferring a phosphatidyl group from a second CDP-diacylglycerol to PG. It requires a divalent metal cation cofactor.

References:
PMID 16305752, PMID 16276094, PMID 19393038